Path2Models BMID000000140775: Steroid degradation
Organism: Clostridium difficile (strain CD196)
6 reactions.
The model assigns no subsystems; reactions are grouped by the KEGG pathway of their KEGG reaction, so a group may be only a fragment of its pathway. Arrows are two-way because the pipeline did not curate directions.

- H2O + 3-Hydroxy-5,9,17-trioxo-4,5:9,10-disecoandrosta-1(10),2-dien-4-oate <=> H(+) + 2-Hydroxy-cis-hex-2,4-dienoate + 9,17-dioxo-1,2,3,4,10,19-hexanorandrostan-5-oate in the intracellular. 4,5:9,10-diseco-3-hydroxy-5,9,17-trioxoandrosta-1(10),2-diene-4-oate hydrolase ( (2Z,4Z)-2-hydroxyhexa-2,4-dienoate-forming) (EC 3.7.1.17), no gene assigned.
- H(+) + 3-Hydroxy-5,9,17-trioxo-4,5:9,10-disecoandrosta-1(10),2-dien-4-oate <=> 3,4-dihydroxy-9,10-secoandrosta-1,3,5(10)-triene-9,17-dione + dioxygen in the intracellular. 3,4-Dihydroxy-9,10-secoandrosta-1,3,5(10)-triene-9,17-dione:oxygen 4,5-oxidoreductase (decyclizing) (EC 1.13.11.25), no gene assigned.
- H(+) + H2O + 3,4-dihydroxy-9,10-secoandrosta-1,3,5(10)-triene-9,17-dione + flavin mononucleotide <=> FMNH2 + dioxygen + 3-hydroxy-9,10-secoandrosta-1,3,5(10)-triene-9,17-dione in the intracellular. 3-hydroxy-9,10-secoandrosta-1,3,5(10)-triene-9,17-dione,FMNH2:oxygen oxidoreductase (EC 1.14.14.12), no gene assigned.
- 3-hydroxy-9,10-secoandrosta-1,3,5(10)-triene-9,17-dione <=> 9alpha-hydroxyandrosta-1,4-diene-3,17-dione in the intracellular. R09885, no gene assigned.
- H2O + 9alpha-hydroxyandrosta-1,4-diene-3,17-dione + NAD(+) <=> H(+) + NADH(2-) + androsta-1,4-diene-3,17-dione + dioxygen in the intracellular. androsta-1,4-diene-3,17-dione,NADH:oxygen oxidoreductase (9alpha-hydroxylating) (EC 1.14.13.142), no gene assigned.
- androstenedione + an oxidized electron acceptor <=> AH2 + androsta-1,4-diene-3,17-dione in the intracellular. androstenedione:acceptor Delta1-oxidoreductase (EC 1.3.99.4), no gene assigned.